Pathway: Carbon metabolism - Citrobacter freundii complex sp. CFNIH3
KEGG pathway cfq01200
Organism: Citrobacter freundii complex sp. CFNIH3 (Prokaryotes > Bacteria > Enterobacteria > Citrobacter)
Derived from the reference map by orthology, which does not show that the pathway is active here.
Class: Pathway map

[Pentose phosphate pathway (Pentose phosphate cycle) (module M00004, complete in this genome)]
1. beta-D-Glucose 6-phosphate => D-Glucono-1,5-lactone 6-phosphate. beta-D-Glucose 6-phosphate + NADP+ <=> D-Glucono-1,5-lactone 6-phosphate + NADPH + H+ (R02736, EC 1.1.1.363, 1.1.1.49). Catalysed by glucose-6-phosphate 1-dehydrogenase: zwf (C2U38_14400). Alternatively: beta-D-Glucose 6-phosphate + NAD+ <=> D-Glucono-1,5-lactone 6-phosphate + NADH + H+ (R10907, EC 1.1.1.363). Catalysed by glucose-6-phosphate 1-dehydrogenase: zwf.
2. D-Glucono-1,5-lactone 6-phosphate => 6-Phospho-D-gluconate. D-Glucono-1,5-lactone 6-phosphate + H2O <=> 6-Phospho-D-gluconate (R02035, EC 3.1.1.31). Catalysed by 6-phosphogluconolactonase: C2U38_07900.
3. 6-Phospho-D-gluconate => D-Ribulose 5-phosphate. 6-Phospho-D-gluconate + NADP+ <=> D-Ribulose 5-phosphate + CO2 + NADPH + H+ (R01528, EC 1.1.1.44). Catalysed by 6-phosphogluconate dehydrogenase: C2U38_15600. Alternatively: 6-Phospho-D-gluconate + NAD+ <=> D-Ribulose 5-phosphate + CO2 + NADH + H+ (R10221, EC 1.1.1.343). Catalysed by 6-phosphogluconate dehydrogenase: C2U38_15600.
4. D-Ribulose 5-phosphate <=> D-Xylulose 5-phosphate (R01529, EC 5.1.3.1). Catalysed by ribulose-phosphate 3-epimerase: C2U38_01030.
5. From the product of step 3: D-Ribulose 5-phosphate <=> D-Ribose 5-phosphate. D-Ribose 5-phosphate <=> D-Ribulose 5-phosphate (R01056, EC 5.3.1.6). Catalysed by ribose 5-phosphate isomerase A: C2U38_20745.
6. D-Ribose 5-phosphate + D-Xylulose 5-phosphate <=> Sedoheptulose 7-phosphate + D-Glyceraldehyde 3-phosphate. Sedoheptulose 7-phosphate + D-Glyceraldehyde 3-phosphate <=> D-Ribose 5-phosphate + D-Xylulose 5-phosphate (R01641, EC 2.2.1.1). Catalysed by transketolase: C2U38_06825, C2U38_06830, C2U38_08590, C2U38_08595, tkt (C2U38_18060), tkt (C2U38_20895).
7. Sedoheptulose 7-phosphate + D-Glyceraldehyde 3-phosphate <=> D-Erythrose 4-phosphate + D-Fructose 6-phosphate (R08575, EC 2.2.1.2). Catalysed by transaldolase: tal (C2U38_03360).
8. D-Erythrose 4-phosphate + D-Xylulose 5-phosphate <=> D-Fructose 6-phosphate + D-Glyceraldehyde 3-phosphate. D-Fructose 6-phosphate + D-Glyceraldehyde 3-phosphate <=> D-Erythrose 4-phosphate + D-Xylulose 5-phosphate (R01067, EC 2.2.1.1). Catalysed by transketolase: C2U38_06825, C2U38_06830, C2U38_08590, C2U38_08595, tkt.
9. D-Fructose 6-phosphate <=> alpha-D-Glucose 6-phosphate. alpha-D-Glucose 6-phosphate <=> D-Fructose 6-phosphate (R13199, EC 5.3.1.9). Catalysed by glucose-6-phosphate isomerase: C2U38_24305; glucose-6-phosphate isomerase, archaeal: C2U38_03445, C2U38_03450.
10. alpha-D-Glucose 6-phosphate <=> beta-D-Glucose 6-phosphate (R02739, EC 5.3.1.9). Catalysed by glucose-6-phosphate isomerase: C2U38_24305; glucose-6-phosphate isomerase, archaeal: C2U38_03445, C2U38_03450.

[Glycolysis (Embden-Meyerhof pathway), glucose => pyruvate (module M00001, complete in this genome)]
1. alpha-D-Glucose => alpha-D-Glucose 6-phosphate. ATP + alpha-D-Glucose <=> ADP + alpha-D-Glucose 6-phosphate (R01786, EC 2.7.1.2). Catalysed by glucokinase: C2U38_17690.
2. alpha-D-Glucose 6-phosphate <=> D-Fructose 6-phosphate. Reaction R13199 (C2U38_24305, C2U38_03445, C2U38_03450), as in step 9 of module M00004.
3. D-Fructose 6-phosphate => D-Fructose 1,6-bisphosphate. ATP + D-Fructose 6-phosphate <=> ADP + D-Fructose 1,6-bisphosphate (R00756, EC 2.7.1.11). Catalysed by 6-phosphofructokinase 1: pfkA (C2U38_24935); 6-phosphofructokinase 2: C2U38_13495.
4. D-Fructose 1,6-bisphosphate <=> Glycerone phosphate + D-Glyceraldehyde 3-phosphate (R01068, EC 4.1.2.13). Catalysed by fructose-bisphosphate aldolase, class II: C2U38_20830, C2U38_26340, C2U38_26345; fructose-bisphosphate aldolase, class I: C2U38_16010.
5. Glycerone phosphate <=> D-Glyceraldehyde 3-phosphate. D-Glyceraldehyde 3-phosphate <=> Glycerone phosphate (R01015, EC 5.3.1.1). Catalysed by triosephosphate isomerase (TIM): C2U38_24915.
6. D-Glyceraldehyde 3-phosphate <=> 3-Phospho-D-glyceroyl phosphate. D-Glyceraldehyde 3-phosphate + Orthophosphate + NAD+ <=> 3-Phospho-D-glyceroyl phosphate + NADH + H+ (R01061, EC 1.2.1.12). Catalysed by glyceraldehyde 3-phosphate dehydrogenase (phosphorylating): gap (C2U38_12990), C2U38_13745.
7. 3-Phospho-D-glyceroyl phosphate <=> 3-Phospho-D-glycerate. ATP + 3-Phospho-D-glycerate <=> ADP + 3-Phospho-D-glyceroyl phosphate (R01512, EC 2.7.2.3). Catalysed by phosphoglycerate kinase: C2U38_20835.
8. 3-Phospho-D-glycerate <=> 2-Phospho-D-glycerate. 2-Phospho-D-glycerate <=> 3-Phospho-D-glycerate (R01518, EC 5.4.2.11, 5.4.2.12). Catalysed by 2,3-bisphosphoglycerate-dependent phosphoglycerate mutase: C2U38_07830; 2,3-bisphosphoglycerate-independent phosphoglycerate mutase: C2U38_26555; 2,3-bisphosphoglycerate-dependent phosphoglycerate mutase: C2U38_03280.
9. 2-Phospho-D-glycerate <=> Phosphoenolpyruvate. 2-Phospho-D-glycerate <=> Phosphoenolpyruvate + H2O (R00658, EC 4.2.1.11). Catalysed by enolase 1/2/3: C2U38_20110.
10. Phosphoenolpyruvate => Pyruvate. ATP + Pyruvate <=> ADP + Phosphoenolpyruvate (R00200, EC 2.7.1.40). Catalysed by pyruvate kinase: C2U38_13185, pyk (C2U38_14410).

[Citrate cycle (TCA cycle, Krebs cycle) (module M00009, complete in this genome)]
1. Acetyl-CoA + Oxaloacetate <=> Citrate. Citrate + CoA <=> Acetyl-CoA + H2O + Oxaloacetate (R00351, EC 2.3.3.1). Catalysed by citrate synthase: gltA (C2U38_07550).
2. Citrate => Isocitrate. Citrate <=> cis-Aconitate + H2O (R01325, EC 4.2.1.3). Catalysed by aconitate hydratase 2 / 2-methylisocitrate dehydratase: acnB (C2U38_03960); aconitate hydratase A / 2-methylisocitrate dehydratase: acnA (C2U38_11170). Then: Isocitrate <=> cis-Aconitate + H2O (R01900, EC 4.2.1.3). Catalysed by aconitate hydratase 2 / 2-methylisocitrate dehydratase: acnB; aconitate hydratase A / 2-methylisocitrate dehydratase: acnA. Alternatively: Citrate <=> Isocitrate (R01324, EC 4.2.1.3). Catalysed by aconitate hydratase 2 / 2-methylisocitrate dehydratase: acnB; aconitate hydratase A / 2-methylisocitrate dehydratase: acnA.
3. Isocitrate => 2-Oxoglutarate. Isocitrate + NADP+ <=> Oxalosuccinate + NADPH + H+ (R01899, EC 1.1.1.42). Catalysed by isocitrate dehydrogenase: C2U38_10170. Then: Oxalosuccinate <=> 2-Oxoglutarate + CO2 (R00268, EC 1.1.1.42). Catalysed by isocitrate dehydrogenase: C2U38_10170. Alternatively: Isocitrate + NADP+ <=> 2-Oxoglutarate + CO2 + NADPH + H+ (R00267, EC 1.1.1.42). Catalysed by isocitrate dehydrogenase: C2U38_10170.
4. 2-Oxoglutarate + Enzyme N6-(lipoyl)lysine => [Dihydrolipoyllysine-residue succinyltransferase] S-succinyldihydrolipoyllysine. 2-Oxoglutarate + Thiamin diphosphate <=> 3-Carboxy-1-hydroxypropyl-ThPP + CO2 (R00621, EC 1.2.4.2). Catalysed by 2-oxoglutarate dehydrogenase E1 component: C2U38_07580. Then: 3-Carboxy-1-hydroxypropyl-ThPP + Enzyme N6-(lipoyl)lysine <=> [Dihydrolipoyllysine-residue succinyltransferase] S-succinyldihydrolipoyllysine + Thiamin diphosphate (R03316, EC 1.2.4.2). Catalysed by 2-oxoglutarate dehydrogenase E1 component: C2U38_07580. Alternatively: 2-Oxoglutarate + Enzyme N6-(lipoyl)lysine <=> [Dihydrolipoyllysine-residue succinyltransferase] S-succinyldihydrolipoyllysine + CO2 (R01700, EC 1.2.4.2). Catalysed by 2-oxoglutarate dehydrogenase E1 component: C2U38_07580.
5. [Dihydrolipoyllysine-residue succinyltransferase] S-succinyldihydrolipoyllysine => Succinyl-CoA + Enzyme N6-(dihydrolipoyl)lysine. Succinyl-CoA + Enzyme N6-(dihydrolipoyl)lysine <=> CoA + [Dihydrolipoyllysine-residue succinyltransferase] S-succinyldihydrolipoyllysine (R02570, EC 2.3.1.61). Catalysed by 2-oxoglutarate dehydrogenase E2 component (dihydrolipoamide succinyltransferase): C2U38_07585.
6. Enzyme N6-(dihydrolipoyl)lysine => Enzyme N6-(lipoyl)lysine. Enzyme N6-(dihydrolipoyl)lysine + NAD+ <=> Enzyme N6-(lipoyl)lysine + NADH + H+ (R07618, EC 1.8.1.4). Catalysed by dihydrolipoyl dehydrogenase: lpdA (C2U38_03930).
7. Succinyl-CoA <=> Succinate. ATP + Succinate + CoA <=> ADP + Orthophosphate + Succinyl-CoA (R00405, EC 6.2.1.5). Catalysed by succinyl-CoA synthetase alpha subunit: C2U38_07595; succinyl-CoA synthetase beta subunit: C2U38_07590.
8. Succinate <=> Fumarate. Quinone + Succinate <=> Hydroquinone + Fumarate (R02164, EC 1.3.5.1). Catalysed by succinate dehydrogenase flavoprotein subunit: C2U38_07570; succinate dehydrogenase iron-sulfur subunit: sdhB (C2U38_07575); succinate dehydrogenase cytochrome b subunit: sdhC (C2U38_07560); succinate dehydrogenase membrane anchor subunit: sdhD (C2U38_07565); succinate dehydrogenase flavoprotein subunit: C2U38_01830; succinate dehydrogenase iron-sulfur subunit: C2U38_01825; succinate dehydrogenase subunit C: C2U38_01820; succinate dehydrogenase subunit D: C2U38_01815.
9. Fumarate <=> (S)-Malate. (S)-Malate <=> Fumarate + H2O (R01082, EC 4.2.1.2). Catalysed by fumarate hydratase, class I: C2U38_07675, C2U38_12590, C2U38_23465; fumarate hydratase, class II: fumC (C2U38_12585).
10. (S)-Malate => Oxaloacetate. (S)-Malate + NAD+ <=> Oxaloacetate + NADH + H+ (R00342, EC 1.1.1.37). Catalysed by malate dehydrogenase: C2U38_23090. Alternatively: (S)-Malate + Quinone <=> Oxaloacetate + Hydroquinone (R00361, EC 1.1.5.4). Catalysed by malate dehydrogenase (quinone): mqo (C2U38_16590).

[Glyoxylate cycle (module M00012, complete in this genome)]
1. Acetyl-CoA + Oxaloacetate <=> Citrate. Reaction R00351 (gltA), as in step 1 of module M00009.
2. Citrate => cis-Aconitate. Reaction R01325 (acnB, acnA), as in step 2 of module M00009.
3. cis-Aconitate => Isocitrate. Reaction R01900 (acnB, acnA), as in step 2 of module M00009.
4. Isocitrate => Glyoxylate. Isocitrate <=> Succinate + Glyoxylate (R00479, EC 4.1.3.1). Catalysed by isocitrate/methylisocitrate lyase: C2U38_24365.
5. Acetyl-CoA + Glyoxylate <=> (S)-Malate. (S)-Malate + CoA <=> Acetyl-CoA + H2O + Glyoxylate (R00472, EC 2.3.3.9). Catalysed by malate synthase: C2U38_24370.
6. (S)-Malate <=> Oxaloacetate. Reaction R00342 (C2U38_23090), as in step 10 of module M00009.

[Entner-Doudoroff pathway, glucose-6P => glyceraldehyde-3P + pyruvate (module M00008, complete in this genome)]
1. beta-D-Glucose 6-phosphate => D-Glucono-1,5-lactone 6-phosphate. Reaction R02736 (zwf), as in step 1 of module M00004.
2. D-Glucono-1,5-lactone 6-phosphate => 6-Phospho-D-gluconate. Reaction R02035 (C2U38_07900), as in step 2 of module M00004.
3. 6-Phospho-D-gluconate => 2-Dehydro-3-deoxy-6-phospho-D-gluconate. 6-Phospho-D-gluconate <=> 2-Dehydro-3-deoxy-6-phospho-D-gluconate + H2O (R02036, EC 4.2.1.12). Catalysed by phosphogluconate dehydratase: edd (C2U38_14395).
4. 2-Dehydro-3-deoxy-6-phospho-D-gluconate <=> D-Glyceraldehyde 3-phosphate + Pyruvate (R05605, EC 4.1.2.14). Catalysed by 2-dehydro-3-deoxyphosphogluconate aldolase / (4S)-4-hydroxy-2-oxoglutarate aldolase: C2U38_14390.

[Glycine cleavage system (module M00621, complete in this genome)]
1. Glycine + Lipoylprotein <=> [Protein]-S8-aminomethyldihydrolipoyllysine + CO2 (R03425, EC 1.4.4.2). Catalysed by glycine cleavage system P protein (glycine dehydrogenase): C2U38_20685.
2. [Protein]-S8-aminomethyldihydrolipoyllysine + Tetrahydrofolate <=> Dihydrolipoylprotein + 5,10-Methylenetetrahydrofolate + Ammonia (R04125, EC 2.1.2.10). Catalysed by glycine cleavage system T protein (aminomethyltransferase): gcvT (C2U38_20695).
3. Dihydrolipoylprotein => Lipoylprotein. Dihydrolipoylprotein + NAD+ <=> Lipoylprotein + NADH + H+ (R03815, EC 1.8.1.4). Catalysed by dihydrolipoyl dehydrogenase: lpdA.
4. From the substrate of step 2: Glycine + Tetrahydrofolate => Ammonia + 5,10-Methylenetetrahydrofolate. Glycine + Tetrahydrofolate + NAD+ <=> 5,10-Methylenetetrahydrofolate + Ammonia + CO2 + NADH + H+ (R01221, EC 1.4.1.27). Catalysed by glycine cleavage system P protein (glycine dehydrogenase): C2U38_20685; dihydrolipoyl dehydrogenase: lpdA; glycine cleavage system T protein (aminomethyltransferase): gcvT; glycine cleavage system H protein: gcvH (C2U38_20690).

[Serine biosynthesis, glycerate-3P => serine (module M00020, complete in this genome)]
1. 3-Phospho-D-glycerate => 3-Phosphonooxypyruvate. 3-Phospho-D-glycerate + NAD+ <=> 3-Phosphonooxypyruvate + NADH + H+ (R01513, EC 1.1.1.95). Catalysed by D-3-phosphoglycerate dehydrogenase / 2-oxoglutarate reductase: C2U38_20740.
2. 3-Phosphonooxypyruvate => O-Phospho-L-serine. O-Phospho-L-serine + 2-Oxoglutarate <=> 3-Phosphonooxypyruvate + L-Glutamate (R04173, EC 2.6.1.52). Catalysed by phosphoserine aminotransferase: C2U38_08640.
3. O-Phospho-L-serine => L-Serine. O-Phospho-L-serine + H2O <=> L-Serine + Orthophosphate (R00582, EC 3.1.3.3). Catalysed by phosphoserine phosphatase: serB (C2U38_03245).

[Pyruvate oxidation, pyruvate => acetyl-CoA (module M00307, complete in this genome)]
1. Pyruvate + Thiamin diphosphate => 2-(alpha-Hydroxyethyl)thiamine diphosphate. Pyruvate + Thiamin diphosphate <=> 2-(alpha-Hydroxyethyl)thiamine diphosphate + CO2 (R00014, EC 1.2.4.1). Catalysed by pyruvate dehydrogenase E1 component: aceE (C2U38_03920).
2. 2-(alpha-Hydroxyethyl)thiamine diphosphate + Enzyme N6-(lipoyl)lysine <=> [Dihydrolipoyllysine-residue acetyltransferase] S-acetyldihydrolipoyllysine + Thiamin diphosphate (R03270, EC 1.2.4.1). Catalysed by pyruvate dehydrogenase E1 component: aceE.
3. [Dihydrolipoyllysine-residue acetyltransferase] S-acetyldihydrolipoyllysine => Acetyl-CoA + Enzyme N6-(dihydrolipoyl)lysine. Acetyl-CoA + Enzyme N6-(dihydrolipoyl)lysine <=> CoA + [Dihydrolipoyllysine-residue acetyltransferase] S-acetyldihydrolipoyllysine (R02569, EC 2.3.1.12). Catalysed by pyruvate dehydrogenase E2 component (dihydrolipoyllysine-residue acetyltransferase): aceF (C2U38_03925).
- Alternative to steps 1-3: Pyruvate => Acetyl-CoA. Pyruvate + CoA + NAD+ <=> Acetyl-CoA + CO2 + NADH + H+ (R00209, EC 1.2.1.104). Catalysed by pyruvate dehydrogenase E1 component: aceE; dihydrolipoyl dehydrogenase: lpdA; pyruvate dehydrogenase E2 component (dihydrolipoyllysine-residue acetyltransferase): aceF. Alternatively: 2 Reduced ferredoxin + Acetyl-CoA + CO2 + 2 H+ <=> 2 Oxidized ferredoxin + Pyruvate + CoA (R01196, EC 1.2.7.1). Catalysed by pyruvate-ferredoxin/flavodoxin oxidoreductase: nifJ (C2U38_11525). Alternatively: Pyruvate + CoA + Oxidized flavodoxin <=> Acetyl-CoA + CO2 + Reduced flavodoxin (R10866, EC 1.2.8.1). Catalysed by pyruvate-ferredoxin/flavodoxin oxidoreductase: nifJ.
4. Enzyme N6-(dihydrolipoyl)lysine => Enzyme N6-(lipoyl)lysine. Reaction R07618 (lpdA), as in step 6 of module M00009.

[Cysteine biosynthesis, serine => cysteine (module M00021, complete in this genome)]
1. L-Serine => O-Acetyl-L-serine. L-Serine + Acetyl-CoA <=> O-Acetyl-L-serine + CoA (R00586, EC 2.3.1.30). Catalysed by serine O-acetyltransferase: C2U38_26580.
2. O-Acetyl-L-serine + Hydrogen sulfide => L-Cysteine. O-Acetyl-L-serine + Hydrogen sulfide <=> L-Cysteine + Acetate (R00897, EC 2.5.1.47). Catalysed by cysteine synthase: C2U38_05825, cysK (C2U38_17835).

[Phosphate acetyltransferase-acetate kinase pathway, acetyl-CoA => acetate (module M00579, complete in this genome)]
1. Acetyl-CoA <=> Acetyl phosphate. Acetyl-CoA + Orthophosphate <=> CoA + Acetyl phosphate (R00230, EC 2.3.1.8). Catalysed by phosphate acetyltransferase: C2U38_16980.
2. Acetyl phosphate <=> Acetate. ATP + Acetate <=> ADP + Acetyl phosphate (R00315, EC 2.7.2.1). Catalysed by acetate kinase: C2U38_16975.

[Reductive pentose phosphate cycle (Calvin cycle) (module M00165, partly present)]
1. CO2 + D-Ribulose 1,5-bisphosphate => 3-Phospho-D-glycerate. Reaction R00024. No gene is listed for this step.
2. 3-Phospho-D-glycerate <=> 3-Phospho-D-glyceroyl phosphate. Reaction R01512 (C2U38_20835), as in step 7 of module M00001.
3. 3-Phospho-D-glyceroyl phosphate <=> D-Glyceraldehyde 3-phosphate. Reaction R01061 (gap, C2U38_13745), as in step 6 of module M00001.
4. D-Glyceraldehyde 3-phosphate <=> Glycerone phosphate. Reaction R01015 (C2U38_24915), as in step 5 of module M00001.
5. D-Glyceraldehyde 3-phosphate + Glycerone phosphate <=> D-Fructose 1,6-bisphosphate. Reaction R01068 (C2U38_20830, C2U38_26340, C2U38_26345, C2U38_16010), as in step 4 of module M00001.
6. D-Fructose 1,6-bisphosphate => D-Fructose 6-phosphate. D-Fructose 1,6-bisphosphate + H2O <=> D-Fructose 6-phosphate + Orthophosphate (R00762, EC 3.1.3.11). Catalysed by fructose-1,6-bisphosphatase II: glpX (C2U38_20860), glpX (C2U38_24895); fructose-1,6-bisphosphatase I: C2U38_02200.
7. D-Fructose 6-phosphate + D-Glyceraldehyde 3-phosphate <=> D-Erythrose 4-phosphate + D-Xylulose 5-phosphate. Reaction R01067 (C2U38_06825, C2U38_06830, C2U38_08590, C2U38_08595, tkt), as in step 8 of module M00004.
8. D-Erythrose 4-phosphate + Glycerone phosphate => Sedoheptulose 1,7-bisphosphate. Sedoheptulose 1,7-bisphosphate <=> Glycerone phosphate + D-Erythrose 4-phosphate (R01829, EC 4.1.2.13). Catalysed by fructose-bisphosphate aldolase, class II: C2U38_20830, C2U38_26340, C2U38_26345; fructose-bisphosphate aldolase, class I: C2U38_16010.
9. From the product of step 7: D-Erythrose 4-phosphate + D-Fructose 6-phosphate <=> Sedoheptulose 7-phosphate + D-Glyceraldehyde 3-phosphate. Reaction R08575 (tal), as in step 7 of module M00004.
10. From the product of step 8: Sedoheptulose 1,7-bisphosphate => Sedoheptulose 7-phosphate. Reaction R01845. No gene is listed for this step.
11. Sedoheptulose 7-phosphate + D-Glyceraldehyde 3-phosphate <=> D-Ribose 5-phosphate + D-Xylulose 5-phosphate. Reaction R01641 (C2U38_06825, C2U38_06830, C2U38_08590, C2U38_08595, tkt), as in step 6 of module M00004.
12. D-Ribose 5-phosphate <=> D-Ribulose 5-phosphate. Reaction R01056 (C2U38_20745), as in step 5 of module M00004.
13. From the product of step 11: D-Xylulose 5-phosphate <=> D-Ribulose 5-phosphate. Reaction R01529 (C2U38_01030), as in step 4 of module M00004.
14. D-Ribulose 5-phosphate => D-Ribulose 1,5-bisphosphate. ATP + D-Ribulose 5-phosphate <=> ADP + D-Ribulose 1,5-bisphosphate (R01523, EC 2.7.1.19). Catalysed by phosphoribulokinase: C2U38_01125.

[Reductive citrate cycle (Arnon-Buchanan cycle) (module M00173, partly present)]
1. Acetyl-CoA <=> Pyruvate. Reaction R01196 (nifJ), as in the alternative to steps 1-3 of module M00307. Alternatively: Reaction R10866 (nifJ), as in the alternative to steps 1-3 of module M00307.
2. Pyruvate => Phosphoenolpyruvate. ATP + Pyruvate + H2O <=> AMP + Phosphoenolpyruvate + Orthophosphate (R00199, EC 2.7.9.2). Catalysed by pyruvate, water dikinase: C2U38_13345.
3. Phosphoenolpyruvate => Oxaloacetate. Orthophosphate + Oxaloacetate <=> H2O + Phosphoenolpyruvate + CO2 (R00345, EC 4.1.1.31). Catalysed by phosphoenolpyruvate carboxylase: C2U38_24690.
4. Oxaloacetate <=> (S)-Malate. Reaction R00342 (C2U38_23090), as in step 10 of module M00009.
5. (S)-Malate <=> Fumarate. Reaction R01082 (C2U38_07675, C2U38_12590, C2U38_23465, fumC), as in step 9 of module M00009.
6. Fumarate <=> Succinate. Reaction R02164 (C2U38_07570, sdhB, sdhC, sdhD, C2U38_01830, C2U38_01825, C2U38_01820, C2U38_01815), as in step 8 of module M00009.
7. Succinate <=> Succinyl-CoA. Reaction R00405 (C2U38_07595, C2U38_07590), as in step 7 of module M00009.
8. Succinyl-CoA <=> 2-Oxoglutarate. Reaction R01197. No gene is listed for this step.
9. 2-Oxoglutarate <=> Isocitrate. Reaction R00267 (C2U38_10170), as in step 3 of module M00009.
10. Isocitrate => cis-Aconitate. Reaction R01900 (acnB, acnA), as in step 2 of module M00009.
11. cis-Aconitate => Citrate. Reaction R01325 (acnB, acnA), as in step 2 of module M00009.
12. Citrate => (3S)-Citryl-CoA. Reaction R01322. No gene is listed for this step.
13. (3S)-Citryl-CoA => Oxaloacetate + Acetyl-CoA. Reaction R00354. No gene is listed for this step.

[Further reactions]
- Acetyl-CoA => Malonyl-CoA. ATP + Acetyl-CoA + HCO3- <=> ADP + Orthophosphate + Malonyl-CoA (R00742, EC 6.4.1.2). Catalysed by acetyl-CoA carboxylase, biotin carboxylase subunit: accC (C2U38_23205); acetyl-CoA carboxylase carboxyl transferase subunit alpha: C2U38_04255; acetyl-CoA carboxylase carboxyl transferase subunit beta: C2U38_17080; acetyl-CoA carboxylase biotin carboxyl carrier protein: C2U38_23200.
- 3-Hydroxypropionyl-CoA => Propenoyl-CoA. 3-Hydroxypropionyl-CoA <=> Propenoyl-CoA + H2O (R03045, EC 4.2.1.17). Catalysed by 3-hydroxyacyl-CoA dehydrogenase / enoyl-CoA hydratase / 3-hydroxybutyryl-CoA epimerase: fadJ (C2U38_17185); 3-hydroxyacyl-CoA dehydrogenase / enoyl-CoA hydratase / 3-hydroxybutyryl-CoA epimerase / enoyl-CoA isomerase: fadB (C2U38_25365).
- (R)-Methylmalonyl-CoA <=> Succinyl-CoA (R00833, EC 5.4.99.2). Catalysed by methylmalonyl-CoA mutase: C2U38_20755.
- Crotonoyl-CoA <=> (S)-3-Hydroxybutanoyl-CoA. (S)-3-Hydroxybutanoyl-CoA <=> Crotonoyl-CoA + H2O (R03026, EC 4.2.1.17). Catalysed by 3-hydroxyacyl-CoA dehydrogenase / enoyl-CoA hydratase / 3-hydroxybutyryl-CoA epimerase: fadJ; 3-hydroxyacyl-CoA dehydrogenase / enoyl-CoA hydratase / 3-hydroxybutyryl-CoA epimerase / enoyl-CoA isomerase: fadB.
- (S)-3-Hydroxybutanoyl-CoA <=> Acetoacetyl-CoA. (S)-3-Hydroxybutanoyl-CoA + NAD+ <=> Acetoacetyl-CoA + NADH + H+ (R01975, EC 1.1.1.35). Catalysed by 3-hydroxyacyl-CoA dehydrogenase / enoyl-CoA hydratase / 3-hydroxybutyryl-CoA epimerase: fadJ; 3-hydroxyacyl-CoA dehydrogenase / enoyl-CoA hydratase / 3-hydroxybutyryl-CoA epimerase / enoyl-CoA isomerase: fadB.
- Acetoacetyl-CoA <=> Acetyl-CoA. 2 Acetyl-CoA <=> CoA + Acetoacetyl-CoA (R00238, EC 2.3.1.9). Catalysed by acetyl-CoA C-acetyltransferase: C2U38_12095, C2U38_16675, C2U38_20465.
- Hydrogen peroxide => Oxygen. 2 Hydrogen peroxide <=> Oxygen + 2 H2O (R00009, EC 1.11.1.6). Catalysed by catalase: C2U38_13535.
- Glycine => L-Serine. 5,10-Methylenetetrahydrofolate + Glycine + H2O <=> Tetrahydrofolate + L-Serine (R00945, EC 2.1.2.1). Catalysed by glycine hydroxymethyltransferase: C2U38_18520.
- (S)-Malate <=> Pyruvate. (S)-Malate + NAD+ <=> Pyruvate + CO2 + NADH + H+ (R00214, EC 1.1.1.38). Catalysed by malate dehydrogenase (oxaloacetate-decarboxylating): C2U38_12065.
- Acetate => Acetyl-CoA. ATP + Acetate + CoA <=> AMP + Diphosphate + Acetyl-CoA (R00235, EC 6.2.1.1). Catalysed by acetyl-CoA synthetase: acs (C2U38_23765).
- CO2 => Formate. CO2 + Hydrogen <=> Formate (R12754, EC 1.17.98.5). Catalysed by formate dehydrogenase (hydrogenase) / hydrogen-dependent carbon dioxide reductase: C2U38_13860.
- 10-Formyltetrahydrofolate => 5,10-Methenyltetrahydrofolate. 5,10-Methenyltetrahydrofolate + H2O <=> 10-Formyltetrahydrofolate + H+ (R01655, EC 3.5.4.9). Catalysed by methylenetetrahydrofolate dehydrogenase (NADP+) / methenyltetrahydrofolate cyclohydrolase: C2U38_06220.
- 5,10-Methenyltetrahydrofolate => 5,10-Methylenetetrahydrofolate. 5,10-Methylenetetrahydrofolate + NADP+ <=> 5,10-Methenyltetrahydrofolate + NADPH (R01220, EC 1.5.1.5). Catalysed by methylenetetrahydrofolate dehydrogenase (NADP+) / methenyltetrahydrofolate cyclohydrolase: C2U38_06220.
- 5,10-Methylenetetrahydrofolate => 5-Methyltetrahydrofolate. 5-Methyltetrahydrofolate + NAD+ <=> 5,10-Methylenetetrahydrofolate + NADH + H+ (R07168, EC 1.5.1.54). Catalysed by methylenetetrahydrofolate reductase (NADH): metF (C2U38_24750).
- 2-Dehydro-3-deoxy-D-gluconate => 2-Dehydro-3-deoxy-6-phospho-D-gluconate. ATP + 2-Dehydro-3-deoxy-D-gluconate <=> ADP + 2-Dehydro-3-deoxy-6-phospho-D-gluconate (R01541, EC 2.7.1.45). Catalysed by 2-dehydro-3-deoxygluconokinase: C2U38_00110, C2U38_00245.
- Oxaloacetate => Phosphoenolpyruvate. ATP + Oxaloacetate <=> ADP + Phosphoenolpyruvate + CO2 (R00341, EC 4.1.1.49). Catalysed by phosphoenolpyruvate carboxykinase (ATP): pckA (C2U38_00940).
- (S)-Malate <=> Pyruvate + CO2. (S)-Malate + NADP+ <=> Pyruvate + CO2 + NADPH + H+ (R00216, EC 1.1.1.40). Catalysed by malate dehydrogenase (oxaloacetate-decarboxylating)(NADP+): C2U38_18050.
- D-Ribose 5-phosphate <=> 5-Phospho-alpha-D-ribose 1-diphosphate. ATP + D-Ribose 5-phosphate <=> AMP + 5-Phospho-alpha-D-ribose 1-diphosphate (R01049, EC 2.7.6.1). Catalysed by ribose-phosphate pyrophosphokinase: C2U38_10830.
- 2-Oxoglutarate <=> L-Glutamate. L-Glutamate + NADP+ + H2O <=> 2-Oxoglutarate + Ammonia + NADPH + H+ (R00248, EC 1.4.1.3). Catalysed by glutamate dehydrogenase (NAD(P)+): C2U38_10485.
- L-Glutamate => L-threo-3-Methylaspartate. L-threo-3-Methylaspartate <=> L-Glutamate (R00262, EC 5.4.99.1). Catalysed by methylaspartate mutase sigma subunit: C2U38_07715; methylaspartate mutase epsilon subunit: C2U38_07705.
- L-threo-3-Methylaspartate => Mesaconate. L-threo-3-Methylaspartate <=> Mesaconate + Ammonia (R03696, EC 4.3.1.2). Catalysed by methylaspartate ammonia-lyase: C2U38_07700.
- (Z)-But-2-ene-1,2,3-tricarboxylate <=> (2S,3R)-3-Hydroxybutane-1,2,3-tricarboxylate. (2S,3R)-3-Hydroxybutane-1,2,3-tricarboxylate <=> (Z)-But-2-ene-1,2,3-tricarboxylate + H2O (R04425, EC 4.2.1.99). Catalysed by aconitate hydratase 2 / 2-methylisocitrate dehydratase: acnB; aconitate hydratase A / 2-methylisocitrate dehydratase: acnA.
- Succinate semialdehyde <=> 4-Hydroxybutanoic acid. 4-Hydroxybutanoic acid + NAD+ <=> Succinate semialdehyde + NADH + H+ (R01644, EC 1.1.1.61). Catalysed by 4-hydroxybutyrate dehydrogenase / sulfolactaldehyde 3-reductase: C2U38_25190.
- Crotonoyl-CoA => Butanoyl-CoA. Butanoyl-CoA + NAD+ <=> Crotonoyl-CoA + NADH + H+ (R01171, EC 1.3.1.44). Catalysed by enoyl-[acyl-carrier protein] reductase / trans-2-enoyl-CoA reductase (NAD+): C2U38_25705.
- (S)-3-Hydroxybutanoyl-CoA <=> Acetoacetyl-CoA. (S)-3-Hydroxybutanoyl-CoA + NADP+ <=> Acetoacetyl-CoA + NADPH + H+ (R01976, EC 1.1.1.157). Catalysed by 3-hydroxybutyryl-CoA dehydrogenase: C2U38_12090.
- 2-Oxoglutarate => Succinyl-CoA. 2-Oxoglutarate + CoA + NAD+ <=> Succinyl-CoA + CO2 + NADH + H+ (R08549, EC 1.2.1.105). Catalysed by 2-oxoglutarate dehydrogenase E1 component: C2U38_07580; dihydrolipoyl dehydrogenase: lpdA; 2-oxoglutarate dehydrogenase E2 component (dihydrolipoamide succinyltransferase): C2U38_07585.
- alpha-D-Glucose 6-phosphate <=> beta-D-Fructose 6-phosphate (R02740, EC 5.3.1.9). Catalysed by glucose-6-phosphate isomerase: C2U38_24305; glucose-6-phosphate isomerase, archaeal: C2U38_03445, C2U38_03450.
- L-Serine => Ammonia + Pyruvate. L-Serine <=> Pyruvate + Ammonia (R00220, EC 4.3.1.17, 4.3.1.19). Catalysed by L-serine dehydratase: C2U38_10265, C2U38_20195, C2U38_22480; threonine dehydratase: C2U38_22505, ilvA (C2U38_25710).
- Ammonia => Carbamoyl phosphate. ATP + Ammonia + HCO3- <=> ADP + Carbamoyl phosphate + H2O (R00150, EC 2.7.2.2). Catalysed by carbamate kinase: arcC (C2U38_02470), C2U38_20500, C2U38_20825.
- Formate => CO2. Formate + NAD+ <=> H+ + CO2 + NADH (R00519, EC 1.17.1.9). Catalysed by formate dehydrogenase major subunit: C2U38_25100, fdnG (C2U38_25105); formate dehydrogenase iron-sulfur subunit: fdxH (C2U38_25110); formate dehydrogenase subunit gamma: C2U38_25115.
- D-Gluconic acid => 6-Phospho-D-gluconate. ATP + D-Gluconic acid <=> ADP + 6-Phospho-D-gluconate (R01737, EC 2.7.1.12). Catalysed by gluconokinase: C2U38_00795, idnK (C2U38_02570).
- Formaldehyde => Formate. S-Formylglutathione + H2O <=> Formate + Glutathione (R00527, EC 3.1.2.12). Catalysed by S-formylglutathione hydrolase: fghA (C2U38_16280).
- Formaldehyde => Formate. S-(Hydroxymethyl)glutathione + NAD+ <=> S-Formylglutathione + NADH + H+ (R06983, EC 1.1.1.284). Catalysed by S-(hydroxymethyl)glutathione dehydrogenase / alcohol dehydrogenase: C2U38_11665.

[Modules complete in this genome]
- Serine biosynthesis, glycerate-3P => serine (M00020)
- Cysteine biosynthesis, serine => cysteine (M00021)
- Citrate cycle, first carbon oxidation, oxaloacetate => 2-oxoglutarate (M00010)
- Citrate cycle, second carbon oxidation, 2-oxoglutarate => oxaloacetate (M00011)
- Glyoxylate cycle (M00012)
- Glycolysis, core module involving three-carbon compounds (M00002)
- Pentose phosphate pathway (Pentose phosphate cycle) (M00004)
- PRPP biosynthesis, ribose-5P => PRPP (M00005)
- Pentose phosphate pathway, oxidative phase, glucose-6P => ribulose-5P (M00006)
- Glycolysis (Embden-Meyerhof pathway), glucose => pyruvate (M00001)
- Pentose phosphate pathway, non-oxidative phase, fructose-6P => ribose-5P (M00007)
- Entner-Doudoroff pathway, glucose-6P => glyceraldehyde-3P + pyruvate (M00008)
- Citrate cycle (TCA cycle, Krebs cycle) (M00009)
- Glycine cleavage system (M00621)
- Phosphate acetyltransferase-acetate kinase pathway, acetyl-CoA => acetate (M00579)
- CAM (Crassulacean acid metabolism), dark (M00168)
- Pyruvate oxidation, pyruvate => acetyl-CoA (M00307)
